# Homologous recombination - Psychrobacter sp. SC65A.3
KEGG pathway psye03440
Organism: Psychrobacter sp. SC65A.3 (Prokaryotes > Bacteria > other Gammaproteobacteria > Psychrobacter)
The steps and any description are KEGG's general ones. This genome's genes are matched to them by orthology.
Only part of this genome's gene assignments is listed here.
Class: Genetic Information Processing > Replication and repair

[Genes]
- recG (SC65A3_00048): ATP-dependent DNA helicase RecG [K03655; EC 5.6.2.4]
